Cardiolipin Biosynthesis CL(8:0/13:0/20:0/i-24:0) (SMP0227700)

Organism: Homo sapiens
Category: Metabolite Pathway / Metabolic

Summary:
Cardiolipin (CL) is an important component of the inner mitochondrial membrane where it constitutes about 20% of the total lipid composition. It is essential for the optimal function of numerous enzymes that are involved in mitochondrial energy metabolism (Wikipedia). Cardiolipin biosynthesis occurs mainly in the mitochondria, but there also exists an alternative synthesis route for CDP-diacylglycerol that takes place in the endoplasmic reticulum. This second route may supplement this pathway. All membrane-localized enzymes are coloured dark green in the image. First, dihydroxyacetone phosphate (or glycerone phosphate) from glycolysis is used by the cytosolic enzyme glycerol-3-phosphate dehydrogenase [NAD(+)] to synthesize sn-glycerol 3-phosphate. Second, the mitochondrial outer membrane enzyme glycerol-3-phosphate acyltransferase esterifies an acyl-group to the sn-1 position of sn-glycerol 3-phosphate to form 1-acyl-sn-glycerol 3-phosphate (lysophosphatidic acid or LPA). Third, the enzyme 1-acyl-sn-glycerol-3-phosphate acyltransferase converts LPA into phosphatidic acid (PA or 1,2-diacyl-sn-glycerol 3-phosphate) by esterifying an acyl-group to the sn-2 position of the glycerol backbone. PA is then transferred to the inner mitochondrial membrane to continue cardiolipin synthesis. Fourth, magnesium-dependent phosphatidate cytidylyltransferase catalyzes the conversion of PA into CDP-diacylglycerol. Fifth, CDP-diacylglycerol--glycerol-3-phosphate 3-phosphatidyltransferase synthesizes phosphatidylglycerophosphate (PGP). Sixth, phosphatidylglycerophosphatase and protein-tyrosine phosphatase dephosphorylates PGP to form phosphatidylglycerol (PG). Last, cardiolipin synthase catalyzes the synthesis of cardiolipin by transferring a phosphatidyl group from a second CDP-diacylglycerol to PG. It requires a divalent metal cation cofactor.

References:
PMID 16678169, PMID 21173190, PMID 22409430, PMID 18238778, PMID 16460752, PMID 24549054, PMID 7772607, PMID 14702039, PMID 17974005